Fluorobenzoate degradation in Escherichia coli O157:H7 str. Sakai
Subsystem of 386585.154 (emmamglass/ProbioticsAndWomensHealth), a genome-scale metabolic model of Escherichia coli O157:H7 str. Sakai. It holds 7 reactions and 5 genes.
The model file names no subsystems; reactions are grouped by the subsystem or pathway that their identifiers have in BiGG, VMH, KEGG or MetaCyc, so a group may be only a fragment of its pathway.
Identifiers like elr:ECO55CA74_17750 are KEGG genes, often of other species, which seem to stand in for this genome's matching genes.

1. 5-fluoromuconolactone lactonohydrolase, EC 3.1.1.45
   5-Fluoromuconolactone + H2O <-> F- + 2 H+ + Maleylacetate  (cytosol)
   Genes: elr:ECO55CA74_17750 or ecs:ECs4760 or lgl:AO203_08880 or dpg:DESPIGER_0862

2. 4-fluoromuconolactone lactonohydrolase, EC 3.1.1.45
   4-Fluoromuconolactone + H2O <-> 2 H+ + F- + Maleylacetate  (cytosol)
   Genes: elr:ECO55CA74_17750 or ecs:ECs4760 or lgl:AO203_08880 or dpg:DESPIGER_0862

3. 4-fluorobenzoate,NADH:oxygen oxidoreductase (1,2-hydroxylating), EC 1.14.12.10
   4-Fluorobenzoate + NADH + O2 + H+ <-> 4-Fluorocyclohexadiene-cis,cis-1,2-diol-1-carboxylate + NAD  (cytosol)
   Genes: bmu:Bmul_3240

4. 2-fluorobenzoate,NADH:oxygen oxidoreductase (1,2-hydroxylating), EC 1.14.12.10
   2-Fluorobenzoate + NADH + O2 + H+ <-> 2-Fluorocyclohexadiene-cis,cis-1,2-diol-1-carboxylate + NAD  (cytosol)
   Genes: bmu:Bmul_3240

5. 3-fluorobenzoate,NADH:oxygen oxidoreductase (1,2-hydroxylating), EC 1.14.12.10
   3-Fluorobenzoate + NADH + O2 + H+ <-> 3-Fluorocyclohexadiene-cis,cis-1,2-diol-1-carboxylate + NAD  (cytosol)
   Genes: bmu:Bmul_3240

6. 2-fluorobenzoate,NADH:oxygen oxidoreductase (1,2-hydroxylating), EC 1.14.12.10
   NADH + O2 + H+ + 2-Fluorobenzoate <-> 6-Fluorocyclohexadiene-cis,cis-1,2-diol-1-carboxylate + NAD  (cytosol)
   Genes: bmu:Bmul_3240

7. 3-fluorobenzoate,NADH:oxygen oxidoreductase (1,2-hydroxylating), EC 1.14.12.10
   NADH + O2 + H+ + 3-Fluorobenzoate <-> 5-Fluorocyclohexadiene-cis,cis-1,2-diol-1-carboxylate + NAD  (cytosol)
   Genes: bmu:Bmul_3240

Genes: elr:ECO55CA74_17750, ecs:ECs4760, lgl:AO203_08880, dpg:DESPIGER_0862, bmu:Bmul_3240